# Styrene degradation - Burkholderia pseudomallei HBPUB10134a
KEGG pathway bpsh00643
Organism: Burkholderia pseudomallei HBPUB10134a (Prokaryotes > Bacteria > Betaproteobacteria > Burkholderia)
Genes are placed on KEGG's reference pathway by orthology. The organism may not use every step.
Class: Metabolism > Xenobiotics biodegradation and metabolism

## Reactions
- Homogentisate => 4-Maleylacetoacetate. Homogentisate + Oxygen <=> 4-Maleylacetoacetate (R02519, EC 1.13.11.5). Catalysed by homogentisate 1,2-dioxygenase: hmgA (DR55_1779).
- 4-Maleylacetoacetate <=> 4-Fumarylacetoacetate (R03181, EC 5.2.1.2). Catalysed by maleylacetoacetate isomerase: maiA (DR55_565).
- 4-Fumarylacetoacetate => Fumarate + Acetoacetate. Acetoacetate + Fumarate <=> 4-Fumarylacetoacetate + H2O (R01364, EC 3.7.1.2). Catalysed by fumarylacetoacetase: fahA (DR55_1780); fumarylacetoacetate (FAA) hydrolase: DR55_695.
- Acrylamide => Acrylic acid. Acrylic acid + Ammonia <=> Acrylamide + H2O (R05551, EC 3.5.1.4). Catalysed by amidase: DR55_1214, DR55_3426, DR55_4425, DR55_5419.
- Phenylacetaldehyde => Phenylacetic acid. Phenylacetaldehyde + NAD+ + H2O <=> Phenylacetic acid + NADH + H+ (R02536, EC 1.2.1.39). Catalysed by phenylacetaldehyde dehydrogenase: DR55_1021, feaB (DR55_4468).
- 2-Phenylacetamide => Phenylacetic acid. 2-Phenylacetamide + H2O <=> Phenylacetic acid + Ammonia (R02540, EC 3.5.1.4). Catalysed by amidase: DR55_1214, DR55_3426, DR55_4425, DR55_5419.
